Path2Models BMID000000141969: Biotin metabolism
Organism: Neisseria meningitidis serogroup C (strain 053442)
18 reactions and 16 genes.
The model assigns no subsystems; reactions are grouped by the KEGG pathway of their KEGG reaction, so a group may be only a fragment of its pathway. Arrows are two-way because the pipeline did not curate directions.

1. Biotinyl-5'-AMP:apo-[carboxylase] ligase (AMP-forming) (MNXR48741_i), EC 6.3.4.10, 6.3.4.11, 6.3.4.15, 6.3.4.9
   H(+) + AMP + Holo-[carboxylase] ⇌ biotinyl-5'-AMP + Apo-[carboxylase]  (intracellular)
   Genes: NMCC_0112

2. biotin:CoA ligase (AMP-forming) (MNXR934_i), EC 6.2.1.11, 6.3.4.10, 6.3.4.11, 6.3.4.15, 6.3.4.9
   H(+) + ATP + biotin ⇌ diphosphate(3-) + biotinyl-5'-AMP  (intracellular)
   Genes: NMCC_0112

3. 6-Carboxyhyxanoate:CoA ligase (AMP-forming) (MNXR1141_i), EC 6.2.1.14
   diphosphate(3-) + AMP + pimeloyl-CoA(5-) ⇌ CoA + pimelate(2-) + ATP  (intracellular)
   Genes: MetaCyc_GJ7Z_1667_MONOMER

4. 7,8-Diaminononanoate:carbon-dioxide cyclo-ligase (MNXR1455_i), EC 6.3.3.3
   3 H(+) + dethiobiotin(1-) + ADP + phosphate ⇌ 7,8-diaminononanoate cation + CO(2) + ATP  (intracellular)
   Genes: NMCC_0693 or MetaCyc_GJ7Z_691_MONOMER

5. 6-Carboxyhexanoyl-CoA:L-alanine C-carboxyhexanoyltransferase (decarboxylating) (MNXR733_i), EC 2.3.1.47
   H(+) + L-alanine zwitterion + pimeloyl-CoA(5-) ⇌ 8-amino-7-oxononanoic acid zwitterion + CoA + CO(2)  (intracellular)
   Genes: NMCC_1670 or MetaCyc_GJ7Z_1667_MONOMER

6. S-Adenosyl-L-methionine:8-amino-7-oxononanoate aminotransferase (MNXR700_i), EC 2.6.1.62
   8-amino-7-oxononanoic acid zwitterion + S-adenosyl-L-methionine ⇌ 7,8-diaminononanoate cation + S-adenosyl-4-methylthio-2-oxobutanoate  (intracellular)
   Genes: NMCC_0692 or MetaCyc_GJ7Z_690_MONOMER

7. RXN-11484.c (MNXR61376_i), EC 2.3.1.47
   8-amino-7-oxononanoic acid zwitterion + CO(2) + holo-[acyl-carrier protein] ⇌ Pimelyl-[acyl-carrier protein] + L-alanine zwitterion  (intracellular)
   Genes: NMCC_1670

8. pimelyl-[acyl-carrier protein] methyl ester hydrolase (MNXR9407_i), EC 3.1.1.85
   Pimelyl-[acyl-carrier protein] + methanol ⇌ Pimelyl-[acyl-carrier protein] methyl ester + H2O  (intracellular)
   Genes: NMCC_1875 or NMCC_1669

9. pimelyl-[acyl-carrier protein]-methyl-ester:NADP+ oxidoreductase (MNXR61374_i), EC 1.3.1.10
   H(+) + NADPH + Enoylpimeloyl-[acp] methyl ester ⇌ Pimelyl-[acyl-carrier protein] methyl ester + NADP(+)  (intracellular)
   Genes: NMCC_1807

10. 3-hydroxyglutaryl-[acp]-methyl-ester:NADP+ oxidoreductase (MNXR61368_i), EC 1.1.1.100
   H(+) + NADPH + 3-Ketoglutaryl-[acp] methyl ester ⇌ NADP(+) + 3-Hydroxyglutaryl-[acp] methyl ester  (intracellular)
   Genes: NMCC_0298

11. 3-hydroxyglutaryl-[acp]-methyl-ester hydro-lyase (MNXR61369_i), EC 4.2.1.59
   H2O + Enoylglutaryl-[acp] methyl ester ⇌ 3-Hydroxyglutaryl-[acp] methyl ester  (intracellular)
   Genes: NMCC_1973

12. glutaryl-[acp]-methyl-ester:NADP+ oxidoreductase (MNXR61370_i), EC 1.3.1.10
   H(+) + NADPH + Enoylglutaryl-[acp] methyl ester ⇌ NADP(+) + Glutaryl-[acp] methyl ester  (intracellular)
   Genes: NMCC_1807

13. glutaryl-[acp]-methyl-ester:malonyl-[acyl-carrier protein] C-acyltransferase (decarboxylating) (MNXR61371_i), EC 2.3.1.179, 2.3.1.41
   CO(2) + holo-[acyl-carrier protein] + 3-Ketopimeloyl-[acp] methyl ester ⇌ carboxyacetyl-[acyl-carrier protein] + Glutaryl-[acp] methyl ester  (intracellular)
   Genes: NMCC_1613 or NMCC_1926

14. S-adenosyl-L-methionine:malonyl-CoA O-methyltransferase (MNXR61181_i), EC 2.1.1.197
   H(+) + S-adenosyl-L-homocysteine + Malonyl-[acp] methyl ester ⇌ S-adenosyl-L-methionine + carboxyacetyl-[acyl-carrier protein]  (intracellular)
   Genes: NMCC_1668

15. dethiobiotin:sulfur sulfurtransferase (MNXR59220_i), EC 2.8.1.6
   2 H(+) + dethiobiotin(1-) + 2 S-adenosyl-L-methionine + 2 e(-) + a sulfur acceptor ⇌ biotin + 2 5'-deoxyadenosine + 2 L-methionine zwitterion  (intracellular)
   Genes: NMCC_1066

16. malonyl-[acyl-carrier protein]-methyl-ester:malonyl-[acyl-carrier protein] C-acyltransferase (MNXR61367_i), EC 2.3.1.179, 2.3.1.41
   CO(2) + holo-[acyl-carrier protein] + 3-Ketoglutaryl-[acp] methyl ester ⇌ carboxyacetyl-[acyl-carrier protein] + Malonyl-[acp] methyl ester  (intracellular)
   Genes: NMCC_1613 or NMCC_1926

17. 3-hydroxypimeloyl-[acp]-methyl-ester:NADP+ oxidoreductase (MNXR61372_i), EC 1.1.1.100
   H(+) + NADPH + 3-Ketopimeloyl-[acp] methyl ester ⇌ NADP(+) + 3-Hydroxypimeloyl-[acp] methyl ester  (intracellular)
   Genes: NMCC_0298

18. 3-hydroxypimeloyl-[acp]-methyl-ester hydro-lyase (MNXR61373_i), EC 4.2.1.59
   H2O + Enoylpimeloyl-[acp] methyl ester ⇌ 3-Hydroxypimeloyl-[acp] methyl ester  (intracellular)
   Genes: NMCC_1973